AGORA2 Escherichia coli P0305260 1: Aminosugar metabolism
Organism: Escherichia coli P0305260 1
13 reactions and 13 genes.

1. N-Acetylneuraminate lyase, EC 4.1.3.3
   N-acetylneuraminate → N-acetyl-D-mannosamine + Pyruvate  (cytosol)
   Genes: ECP03052601_RS16650

2. N-Acetyl-D-Mannosamine Kinase, EC 2.7.1.60
   N-acetyl-D-mannosamine + ATP → N-acetyl-D-mannosamine 6-phosphate(2-) + ADP + H+  (cytosol)
   Genes: ECP03052601_RS16635

3. N-acetylmannosamine 6-phosphate epimerase, EC 5.1.3.9
   N-acetyl-D-mannosamine 6-phosphate(2-) ⇌ N-acetyl-D-glucosamine 6-phosphate(2-)  (cytosol)
   Genes: ECP03052601_RS16640

4. N-Acetylglucosamine-6-Phosphate Deacetylase, EC 3.5.1.25
   N-acetyl-D-glucosamine 6-phosphate(2-) + H2O → Acetate + D-Glucosamine 6-phosphate  (cytosol)
   Genes: ECP03052601_RS02750

5. Glucosamine-6-Phosphate Deaminase, EC 3.5.99.6
   D-Glucosamine 6-phosphate + H2O → D-Fructose 6-phosphate + Ammonium  (cytosol)
   Genes: ECP03052601_RS02755

6. Glutamine-Fructose-6-Phosphate Transaminase, EC 2.6.1.16
   D-Fructose 6-phosphate + L-glutamine → D-Glucosamine 6-phosphate + L-glutamate  (cytosol)
   Genes: 1125644.3.3893.peg

7. UDP-N-acetyl-D-glucosamine 2-epimerase (Hydrolysis), EC 3.2.1.183, 5.1.3.14, 5.1.3.7
   H2O + UDP-N-acetyl-alpha-D-glucosamine(2-) ⇌ N-acetyl-D-mannosamine + H+ + UDP  (cytosol)
   Genes: ECP03052601_RS19980 or ECP03052601_RS10790

8. UDP-N-Acetylglucosamine Diphosphorylase, EC 2.7.7.23
   N-Acetyl-D-glucosamine 1-phosphate + H+ + UTP → Diphosphate + UDP-N-acetyl-alpha-D-glucosamine(2-)  (cytosol)
   Genes: 1125644.3.3894_5_4.peg

9. UDP-N-acetylglucosamine 2-epimerase, EC 5.1.3.14
   UDP-N-acetyl-alpha-D-glucosamine(2-) ⇌ UDP-N-acetyl-D-mannosamine  (cytosol)
   Genes: ECP03052601_RS10790 or ECP03052601_RS19980

10. UDP-N-acetyl-D-mannosamine oxidoreductase, EC 1.1.1.336
   H2O + 2 NAD+ + UDP-N-acetyl-D-mannosamine → 3 H+ + 2 NADH + UDP-N-acetyl-D-mannosaminouronate  (cytosol)
   Genes: ECP03052601_RS19985

11. UDP-N-Acetylglucosamine 4-Epimerase, EC 5.1.3.7
   UDP-N-acetyl-alpha-D-glucosamine(2-) ⇌ UDP-N-acetyl-D-galactosamine(2-)  (cytosol)
   Genes: ECP03052601_RS03495 or ECP03052601_RS03495

12. UDP-N-acetylglucosamine acyltransferase, EC 2.3.1.129
   (R)-3-Hydroxytetradecanoyl-[acyl-carrier protein] + UDP-N-acetyl-alpha-D-glucosamine(2-) ⇌ acyl carrier protein + UDP-3-O-(3-hydroxytetradecanoyl)-N-acetylglucosamine  (cytosol)
   Genes: ECP03052601_RS24050

13. UDP-N-acetylglucosamine 1-carboxyvinyltransferase (EC 2.5.1.7)
   Phosphoenolpyruvate + UDP-N-acetyl-alpha-D-glucosamine(2-) ⇌ phosphate + UDP-N-acetyl-3-O-(1-carboxyvinyl)-D-glucosamine  (cytosol)
   Genes: ECP03052601_RS16495

Genes: ECP03052601_RS16650, ECP03052601_RS02750, ECP03052601_RS16640, ECP03052601_RS16635, ECP03052601_RS02755, 1125644.3.3893.peg, ECP03052601_RS19985, ECP03052601_RS10790, ECP03052601_RS19980, ECP03052601_RS03495, ECP03052601_RS24050, ECP03052601_RS16495, 1125644.3.3894_5_4.peg